One subsystem of AGORA2 Lactobacillus rhamnosus GG ATCC 53103, a genome-scale metabolic model of Lactobacillus rhamnosus GG ATCC 53103, version 2.01: 171 reactions and 3 genes.
Reactions are grouped by the subsystem they have in other AGORA2 strains.

- 1-hydroxy S-ibuprofen-glucuronide + H2O → 1-hydroxy S-ibuprofen + D-glucuronate + H+ in the cytoplasm. 1-hydroxy S-ibuprofen beta-glucuronidase, encoded by 568703.3.53_56.peg.
- 1-OH-midazolam-glucuronide + H2O → 1-OH-midazolam + D-glucuronate in the cytoplasm. 1-OH-midazolam-glucuronide beta-glucuronidase, encoded by 568703.3.53_56.peg.
- 2-hydroxy-atorvastatin-acyl-glucuronide + H2O → 2-hydroxy-atorvastatin-acid / ortho-hydroxy-atorvastatin acid + D-glucuronate + H+ in the cytoplasm. 2-hydroxy-atorvastatin-acyl-glucuronide beta-glucuronidase, encoded by 568703.3.53_56.peg.
- 2-hydroxy-atorvastatin-lactone-glucuronide + H2O → 2-hydroxy-atorvastatin-lactone / ortho-hydroxy-atorvastatin lactone + D-glucuronate in the cytoplasm. 2-hydroxy-atorvastatin-lactone-glucuronide beta-glucuronidase, encoded by 568703.3.53_56.peg.
- 2-hydroxy S-ibuprofen-glucuronide + H2O → 2-hydroxy-S-ibuprofen + D-glucuronate + H+ in the cytoplasm. 2-hydroxy-S-ibuprofen beta-glucuronidase, encoded by 568703.3.53_56.peg.
- 2-Hydroxy Carbamazepine Glucuronide + H2O → 2-Hydroxycarbamazepine + D-glucuronate in the cytoplasm. 2-Hydroxy Carbamazepine Glucuronide beta-glucuronidase, encoded by 568703.3.53_56.peg.
- 2-Hydroxymetronidazole Glucuronide + H2O → 2-Hydroxymetronidazole + D-glucuronate in the cytoplasm. 2-Hydroxymetronidazole Glucuronide beta-glucuronidase, encoded by 568703.3.53_56.peg.
- 3-hydroxy S-ibuprofen-glucuronide + H2O → 3-hydroxy S-ibuprofen + D-glucuronate + H+ in the cytoplasm. 3-hydroxy S-ibuprofen beta-glucuronidase, encoded by 568703.3.53_56.peg.
- 3-Hydroxy Carbamazepine Glucuronide + H2O → 3-Hydroxycarbamazepine + D-glucuronate in the cytoplasm. 3-Hydroxy Carbamazepine Glucuronide beta-glucuronidase, encoded by 568703.3.53_56.peg.
- 3-Hydroxydesloratadine Glucuronide + H2O → 3-Hydroxydesloratadine + D-glucuronate in the cytoplasm. 3-Hydroxydesloratadine Glucuronide beta-glucuronidase, encoded by 568703.3.53_56.peg.
- 3-Hydroxy N-Desethylamiodarone Glucuronide (3-Hydroxy_MDEA_Glc) (M15) + H2O → 3-Hydroxy N-Desethylamiodarone (3-Hydroxy_MDEA) (M8) + D-glucuronate in the cytoplasm. 3-Hydroxy N-Desethylamiodarone Glucuronide (3-Hydroxy_MDEA_Glc) (M15) beta-glucuronidase, encoded by 568703.3.53_56.peg.
- 3-Hydroxymorphinan O-Glucuronide + H2O → 3-Hydroxymorphinan + D-glucuronate in the cytoplasm. 3-Hydroxymorphinan O-Glucuronide beta-glucuronidase, encoded by 568703.3.53_56.peg.
- 4-Dehydroxytempol 1-O-Glucuronide + H2O → 4-Dehydroxytempol + D-glucuronate + H+ in the cytoplasm. 4-Dehydroxytempol 1-O-Glucuronide beta-glucuronidase, encoded by 568703.3.53_56.peg.
- 4-OH-midazolam-glucuronide + H2O → 4-OH-midazolam + D-glucuronate in the cytoplasm. 4-OH-midazolam-glucuronide beta-glucuronidase, encoded by 568703.3.53_56.peg.
- 4-Hydroxydiclofenac Glucuronide + H2O → 4-Hydroxydiclofenac + D-glucuronate + H+ in the cytoplasm. 4-Hydroxydiclofenac Glucuronide beta-glucuronidase, encoded by 568703.3.53_56.peg.
- 4-Hydroxybenzyl Ketoprofen Glucuronide + H2O → 4-Hydroxybenzyl Ketoprofen + D-glucuronate + H+ in the cytoplasm. 4-Hydroxybenzyl Ketoprofen Glucuronide beta-glucuronidase, encoded by 568703.3.53_56.peg.
- 4-Hydroxy Levamisole Glucuronide + H2O → 4-Hydroxy Levamisole (M1) + D-glucuronate in the cytoplasm. 4-Hydroxy Levamisole Glucuronide beta-glucuronidase, encoded by 568703.3.53_56.peg.
- 4-Hydroxymethamphetamine Glucuronide + H2O → 4-Hydroxymethamphetamine + D-glucuronate + H+ in the cytoplasm. 4-Hydroxymethamphetamine Glucuronide beta-glucuronidase, encoded by 568703.3.53_56.peg.
- 4-Hydroxypropranolol Glucuronide + H2O → 4-Hydroxypropanolol + D-glucuronate in the cytoplasm. 4-Hydroxypropranolol Glucuronide beta-glucuronidase, encoded by 568703.3.53_56.peg.
- 4-Hydroxy Triazolam Glucuronide + H2O → 4-Hydroxytriazolam + D-glucuronate in the cytoplasm. 4-Hydroxy Triazolam Glucuronide beta-glucuronidase, encoded by 568703.3.53_56.peg.
- 4-Hydroxyvoriconazole Glucuronide + H2O → 4-Hydroxyvoriconazole + D-glucuronate + H+ in the cytoplasm. 4-Hydroxyvoriconazole Glucuronide beta-glucuronidase, encoded by 568703.3.53_56.peg.
- 5-hydroxy-fluvastatin-glucuronide + H2O → 5-hydroxy-fluvastatin + D-glucuronate in the cytoplasm. 5-hydroxy-fluvastatin-glucuronide beta-glucuronidase, encoded by 568703.3.53_56.peg.
- 5-Hydroxy-Sulfapyridine-O-Glucuronide + H2O → 5-Hydroxy-Sulfapyridine + D-glucuronate + H+ in the cytoplasm. 5-Hydroxy-Sulfapyridine-O-Glucuronide beta-glucuronidase, encoded by 568703.3.53_56.peg.
- 6-beta-OH-gliclazide-glucuronide + H2O → 6-beta-OH-gliclazide + D-glucuronate in the cytoplasm. 6-beta-OH-gliclazide-glucuronide beta-glucuronidase, encoded by 568703.3.53_56.peg.
- 6-hydroxy-fluvastatin-glucuronide + H2O → 6-hydroxy-fluvastatin + D-glucuronate in the cytoplasm. 6-hydroxy-fluvastatin-glucuronide beta-glucuronidase, encoded by 568703.3.53_56.peg.
- 7-beta-OH-gliclazide-glucuronide + H2O → 7-beta-OH-gliclazide + D-glucuronate in the cytoplasm. 7-beta-OH-gliclazide beta-glucuronidase, encoded by 568703.3.53_56.peg.
- 7-hydroxy-Efavirenz Glucuronide + H2O → 7-hydroxy-Efavirenz + D-glucuronate + H+ in the cytoplasm. 7-hydroxy-Efavirenz Glucuronide beta-glucuronidase, encoded by 568703.3.53_56.peg.
- 8,14-Dihydroxyefavirenz Glucuronide + H2O → 8,14-Dihydroxyefavirenz + D-glucuronate + H+ in the cytoplasm. 8 14-Dihydroxyefavirenz Glucuronide beta-glucuronidase, encoded by 568703.3.53_56.peg.
- 8-hydroxy-Efavirenz Glucuronide + H2O → 8-hydroxy-Efavirenz + D-glucuronate + H+ in the cytoplasm. 8-hydroxy-Efavirenz Glucuronide beta-glucuronidase, encoded by 568703.3.53_56.peg.
- Acetaminophen glucuronide + H2O → acetaminophen/ paracetamol + D-glucuronate in the cytoplasm. Acetaminophen glucuronide beta-glucuronidase, encoded by 568703.3.53_56.peg.
- Acetaminophen Glucuronide + H2O → acetaminophen/ paracetamol + D-glucuronate in the cytoplasm. Acetaminophen Glucuronide beta-glucuronidase, encoded by 568703.3.53_56.peg.
- Acetyl 4-Aminobenzoylglycine Glucuronide + H2O → Acetyl 4-Aminobenzoylglycine + D-glucuronate in the cytoplasm. Acetyl 4-Aminobenzoylglycine Glucuronide beta-glucuronidase, encoded by 568703.3.53_56.peg.
- 4-Hydroxyalprazolam Glucuronide + H2O → 4-Hydroxyalprazolam + D-glucuronate in the cytoplasm. 4-Hydroxyalprazolam Glucuronide beta-glucuronidase, encoded by 568703.3.53_56.peg.
- Alpha-Hydroxyalprazolam Glucuronide + H2O → Alpha-Hydroxyalprazolam + D-glucuronate in the cytoplasm. Alpha-Hydroxyalprazolam Glucuronide beta-glucuronidase, encoded by 568703.3.53_56.peg.
- Desmethylalfentanil Glucuronide (AM14 Glucuronide) + H2O → Desmethylalfentanil (AM14) + D-glucuronate + H+ in the cytoplasm. Desmethylalfentanil Glucuronide (AM14 Glucuronide) beta-glucuronidase, encoded by 568703.3.53_56.peg.
- AM1c-glucuronide (cyclosporine) + H2O → AM1c (cyclosporine) + D-glucuronate in the cytoplasm. AM1c-glucuronide (cyclosporine) beta-glucuronidase, encoded by 568703.3.53_56.peg.
- N-(4-Hydroxyphenyl)Propanamide Glucuronide (AM5 Glucuronide) + H2O → N-(4-Hydroxyphenyl)Propanamide (AM5) + D-glucuronate + H+ in the cytoplasm. N-(4-Hydroxyphenyl)Propanamide Glucuronide (AM5 Glucuronide) beta-glucuronidase, encoded by 568703.3.53_56.peg.
- Desmethylnoralfentanil Glucuronide (AM6 Glucuronide) + H2O → Desmethylnoralfentanil (AM6) + D-glucuronate + H+ in the cytoplasm. Desmethylnoralfentanil Glucuronide (AM6 Glucuronide) beta-glucuronidase, encoded by 568703.3.53_56.peg.
- Carboxylamiodarone Glucuronide (M19) + H2O → Carboxylamiodarone (M12) + D-glucuronate + H+ in the cytoplasm. Carboxylamiodarone Glucuronide (M19) beta-glucuronidase, encoded by 568703.3.53_56.peg.
- Amiodarone Glucuronide (M16) + H2O → Amiodarone + D-glucuronate + H+ in the cytoplasm. Amiodarone Glucuronide (M16) beta-glucuronidase, encoded by 568703.3.53_56.peg.
- Amantadine M6 Glucuronide + H2O → Oxidation Product Of M3 M6 + D-glucuronate in the cytoplasm. Amantadine M6 Glucuronide beta-glucuronidase, encoded by 568703.3.53_56.peg.
- 4-Aminobenzoylglycine Glucuronide + H2O → 4-Aminobenzoylglycine + D-glucuronate in the cytoplasm. 4-Aminobenzoylglycine Glucuronide beta-glucuronidase, encoded by 568703.3.53_56.peg.
- atorvastatin-acyl-glucuronide / G2 → atorvastatin-lactone + D-glucuronate in the cytoplasm. atorvastatin-acyl-glucuronide / G2 beta-glucuronidase, encoded by 568703.3.53_56.peg.
- atorvastatin-ether-glucuronide -G1 + 2 H2O → atorvastatin-acid + 2 D-glucuronate in the cytoplasm. atorvastatin-ether-glucuronide -G1 beta-glucuronidase, encoded by 568703.3.53_56.peg.
- atorvastatin-lactone-ether-glucuronide / G3 + H2O → atorvastatin-lactone + D-glucuronate in the cytoplasm. atorvastatin-lactone-ether-glucuronide / G3 beta-glucuronidase, encoded by 568703.3.53_56.peg.
- Bis-(P-Hydroxy-Phenyl)-Pyridyl-2-Methane Glucuronide + H2O → (Bis-(P-Hydroxyphenyl)-Pyridyl-2-Methane + D-glucuronate + H+ in the cytoplasm. Bis-(P-Hydroxy-Phenyl)-Pyridyl-2-Methane Glucuronide beta-glucuronidase, encoded by 568703.3.53_56.peg.
- BILR M10 + H2O → BILR 355 + D-glucuronate + H+ in the cytoplasm. BILR M10 beta-glucuronidase, encoded by 568703.3.53_56.peg.
- BILR M12 + H2O → BILR M7 + D-glucuronate + H+ in the cytoplasm. BILR M12 beta-glucuronidase, encoded by 568703.3.53_56.peg.
- BILR M15 + H2O → BILR M14 + D-glucuronate + H+ in the cytoplasm. BILR M15 beta-glucuronidase, encoded by 568703.3.53_56.peg.
- BILR M16 + H2O → BILR 355 + D-glucuronate + H+ in the cytoplasm. BILR M16 beta-glucuronidase, encoded by 568703.3.53_56.peg.
- Bosentan Glucuronide + H2O → Bosentan + D-glucuronate + H+ in the cytoplasm. Bosentan Glucuronide beta-glucuronidase, encoded by 568703.3.53_56.peg.
- Benzoic Acid Glucuronide + H2O → benzoate + D-glucuronate + H+ in the cytoplasm. Benzoic Acid Glucuronide beta-glucuronidase, encoded by 568703.3.53_56.peg.
- S-carboxy ibuprofen glucuronide + H2O → S-carboxy ibuprofen + D-glucuronate + H+ in the cytoplasm. S-carboxy ibuprofen beta-glucuronidase, encoded by 568703.3.53_56.peg.
- Carbamazepine Glucuronide + H2O → Carbamazepine + D-glucuronate in the cytoplasm. Carbamazepine Glucuronide beta-glucuronidase, encoded by 568703.3.53_56.peg.
- CD6168 Glucuronide + H2O → CD6168 + D-glucuronate + 2 H+ in the cytoplasm. CD6168 Glucuronide beta-glucuronidase, encoded by 568703.3.53_56.peg.
- Chloramphenicol 3-Glucuronide + H2O → Chloramphenicol + D-glucuronate in the cytoplasm. Chloramphenicol 3-Glucuronide beta-glucuronidase, encoded by 568703.3.53_56.peg.
- Chloramphenicol + H+ + NADPH ⇌ H2O + NADP+ + Nitrosochloramphenicol in the cytoplasm. Chloramphenicol Microbiota nitroreduction, encoded by 568703.3.1429.peg.
- Carboxycelecoxib Glucuronide + H2O → Carboxycelecoxib + D-glucuronate + H+ in the cytoplasm. Carboxycelecoxib Glucuronide beta-glucuronidase, encoded by 568703.3.53_56.peg.
- Celecoxib Glucuronide + H2O → Celecoxib + D-glucuronate in the cytoplasm. Celecoxib Glucuronide beta-glucuronidase, encoded by 568703.3.53_56.peg.
- Clopidogrel Acyl-Beta-D-Glucuronide + H2O → Clopidogrel Carboxylic Acid + D-glucuronate in the cytoplasm. Clopidogrel Acyl-Beta-D-Glucuronide beta-glucuronidase, encoded by 568703.3.53_56.peg.
- cerivastatin-M1-glucuronide + H2O → cerivastatin-M1 + D-glucuronate in the cytoplasm. cerivastatin-M1-glucuronide beta-glucuronidase, encoded by 568703.3.53_56.peg.
- cerivastatin-M23-glucuronide + H2O → cerivastatin-M23 + D-glucuronate in the cytoplasm. cerivastatin-M23-glucuronide beta-glucuronidase, encoded by 568703.3.53_56.peg.
- Clonazepam + 3 H+ + 3 NADPH ⇌ 7-Aminoclonazepam + 2 H2O + 3 NADP+ in the cytoplasm. Clonazepam Microbiota nitroreduction, encoded by 568703.3.1429.peg.
- Deaminated Amiodarone Glucuronide (M14) + H2O → Deaminated Amiodarone (M5) + D-glucuronate in the cytoplasm. Deaminated Amiodarone Glucuronide (M14) beta-glucuronidase, encoded by 568703.3.53_56.peg.
- Diclofenac Acyl Glucuronide + H2O → Diclofenac + D-glucuronate + H+ in the cytoplasm. Diclofenac Acyl Glucuronide beta-glucuronidase, encoded by 568703.3.53_56.peg.
- Di-N-Desethylamiodarone Glucuronide Conjugate (DDEA_Glc) + H2O → Di-N-Desethylamiodarone (DDEA) + D-glucuronate in the cytoplasm. Di-N-Desethylamiodarone Glucuronide Conjugate (DDEA_Glc) beta-glucuronidase, encoded by 568703.3.53_56.peg.
- Desmethylastemozole Glucuronide + H2O → Desmethylastemizole + D-glucuronate in the cytoplasm. Desmethylastemozole Glucuronide beta-glucuronidase, encoded by 568703.3.53_56.peg.
- Gemcitabine + H2O + H+ → 2,2-Difluorodeoxyuridine + Ammonium in the cytoplasm. Cytidine Deaminase (Gemcitabine), encoded by 568703.3.1549.peg.
- Digoxin 16-Glucuronide + H2O → Digoxin + D-glucuronate + H+ in the cytoplasm. Digoxin 16-Glucuronide beta-glucuronidase, encoded by 568703.3.53_56.peg.
- Deleobuvir Glucuronide + H2O → Deleobuvir + D-glucuronate + 2 H+ in the cytoplasm. Deleobuvir Glucuronide beta-glucuronidase, encoded by 568703.3.53_56.peg.
- Donepezil Metabolite M11 + H2O → 6-O-Desmethyldonepezil + D-glucuronate in the cytoplasm. Donepezil Metabolite M11 beta-glucuronidase, encoded by 568703.3.53_56.peg.
- Donepezil Metabolite M12 + H2O → 5-O-Desmethyl Donepezil + D-glucuronate in the cytoplasm. Donepezil Metabolite M12 beta-glucuronidase, encoded by 568703.3.53_56.peg.
- Donepezil Metabolite M13 + H2O → Donepezil Metabolite M9 + D-glucuronate in the cytoplasm. Donepezil Metabolite M13 beta-glucuronidase, encoded by 568703.3.53_56.peg.
- Donepezil Metabolite M14 + H2O → Donepezil Metabolite M9 + D-glucuronate in the cytoplasm. Donepezil Metabolite M14 beta-glucuronidase, encoded by 568703.3.53_56.peg.
- Etravarine Dihydroxylated Glucuronide + H2O → Etravarine Dihydroxylated (M4, M5, M6) + D-glucuronate + H+ in the cytoplasm. Etravarine Dihydroxylated Glucuronide beta-glucuronidase, encoded by 568703.3.53_56.peg.
- Dihydroxyvoriconazole Glucuronide + H2O → Dihydroxyvoriconazole + D-glucuronate + H+ in the cytoplasm. Dihydroxyvoriconazole Glucuronide beta-glucuronidase, encoded by 568703.3.53_56.peg.
- Dextrorphan O-Glucuronide + H2O → Dextrorphan + D-glucuronate + H+ in the cytoplasm. Dextrorphan O-Glucuronide beta-glucuronidase, encoded by 568703.3.53_56.peg.
- Efavirenz Glucuronide + H2O → Efavirenz + D-glucuronate + H+ in the cytoplasm. Efavirenz Glucuronide beta-glucuronidase, encoded by 568703.3.53_56.peg.
- Eltrombopag Glucuronide (M2) + H2O → Eltrombopag + D-glucuronate + H+ in the cytoplasm. Eltrombopag Glucuronide (M2) beta-glucuronidase, encoded by 568703.3.53_56.peg.
- Eltrombopag M4 (Glucuronide Conjugate) + H2O → D-glucuronate + H+ + Sb_Y (Intermediate Of M4) in the cytoplasm. Eltrombopag M4 (Glucuronide Conjugate) beta-glucuronidase, encoded by 568703.3.53_56.peg.
- 17beta-estradiol 3-glucosiduronic acid + H2O → Estradiol c + D-glucuronate + H+ in the cytoplasm. Estradiol-17-glucuronide beta-glucuronidase, encoded by 568703.3.53_56.peg.
- 16-Glucuronide-estriol + H2O → Estriol c + D-glucuronate + H+ in the cytoplasm. Estriol-16-glucuronide beta-glucuronidase, encoded by 568703.3.53_56.peg.
- estrone 3-glucosiduronic acid + H2O → Estrone cytosol + D-glucuronate + H+ in the cytoplasm. Estrone-3-glucuronide beta-glucuronidase, encoded by 568703.3.53_56.peg.
- Ezetimibe Glucuronide + H2O → Ezetimibe + D-glucuronate in the cytoplasm. Ezetimibe Glucuronide beta-glucuronidase, encoded by 568703.3.53_56.peg.
- fluvstatin-glucuronide + H2O → fluvastatin + D-glucuronate in the cytoplasm. fluvstatin-glucuronide beta-glucuronidase, encoded by 568703.3.53_56.peg.
- des-isopropyl-dihydro-fluvastatin-tetranor-glucuronide + H2O → des-isopropyl-dihydro-fluvastatin-tetranor + D-glucuronate in the cytoplasm. des-isopropyl-dihydro-fluvastatin-tetranor-glucuronide beta-glucuronidase, encoded by 568703.3.53_56.peg.
- Galantamine Glucuronide + H2O → D-glucuronate + Galantamine in the cytoplasm. Galantamine Glucuronide beta-glucuronidase, encoded by 568703.3.53_56.peg.
- Gemfibrozil 1-O-Beta-Glucuronide + H2O → D-glucuronate + Gemfibrozil + H+ in the cytoplasm. Gemfibrozil 1-O-Beta-Glucuronide beta-glucuronidase, encoded by 568703.3.53_56.peg.
- M3 Glucuronide + H2O → D-glucuronate + Gemfibrozil M3 (Benzoic Acid Metabolite) + H+ in the cytoplasm. M3 Glucuronide beta-glucuronidase, encoded by 568703.3.53_56.peg.
- M2 Glucuronide + H2O → D-glucuronate + Gemfibrozil M2 (Benzyl Alcohol Metabolite) + H+ in the cytoplasm. M2 Glucuronide beta-glucuronidase, encoded by 568703.3.53_56.peg.
- M1 Glucuronide + H2O → D-glucuronate + Gemfibrozil M1 (4-Ring Hydroxylated Metabolite) + H+ in the cytoplasm. M1 Glucuronide beta-glucuronidase, encoded by 568703.3.53_56.peg.
- glucuronide-thiomethyl-acetaminophen conjugate + H2O → D-glucuronate + thiomethyl-conjugate-acetaminophen in the cytoplasm. glucuronide-thiomethyl-acetaminophen conjugate beta-glucuronidase, encoded by 568703.3.53_56.peg.
- H2O + Hesperetin 3,7-Diglucuronide → D-glucuronate + Hesperetin 7-O-Glucuronide (Aglycone Of Hesperidin) in the cytoplasm. Hesperetin 3 7-Diglucuronide beta-glucuronidase, encoded by 568703.3.53_56.peg.
- H2O + Hesperetin 7-O-Glucuronide (Aglycone Of Hesperidin) → D-glucuronate + Hesperetin in the cytoplasm. Hesperetin 7-O-Glucuronide (Aglycone Of Hesperidin) beta-glucuronidase, encoded by 568703.3.53_56.peg.
- H2O + Hesperetin 3,7-Diglucuronide → D-glucuronate + Hesperetin 3-O-Glucuronide (Aglycone Of Hesperidin) in the cytoplasm. Hesperetin 3 7-Diglucuronide beta-glucuronidase, encoded by 568703.3.53_56.peg.
- H2O + Hesperetin 3-O-Glucuronide (Aglycone Of Hesperidin) → D-glucuronate + Hesperetin in the cytoplasm. Hesperetin 3-O-Glucuronide (Aglycone Of Hesperidin) beta-glucuronidase, encoded by 568703.3.53_56.peg.
- H2O + Hesperetin 3-O-Glucuronide 7-Sulfate → D-glucuronate + H+ + Hesperetin 7-O-Sulfate in the cytoplasm. Hesperetin 3-O-Glucuronide 7-Sulfate beta-glucuronidase, encoded by 568703.3.53_56.peg.
- H2O + Hesperetin 7-O-Glucuronide 3-Sulfate → D-glucuronate + H+ + Hesperetin 3-O-Sulfate in the cytoplasm. Hesperetin 7-O-Glucuronide 3-Sulfate beta-glucuronidase, encoded by 568703.3.53_56.peg.
- H2O + ibuprofen acyl glucuronide → D-glucuronate + H+ + ibuprofen-S in the cytoplasm. ibuprofen acyl glucuronide beta-glucuronidase, encoded by 568703.3.53_56.peg.
- H2O + Indomethacin Glucuronide → D-glucuronate + H+ + Indomethacin in the cytoplasm. Indomethacin Glucuronide beta-glucuronidase, encoded by 568703.3.53_56.peg.
- H2O + Indanyl Glucuronide M1 → D-glucuronate + H+ + Indinavir in the cytoplasm. Indanyl Glucuronide M1 beta-glucuronidase, encoded by 568703.3.53_56.peg.
- H2O + Isosorbide 5-Mononitrate 2-Beta-D-Glucuronide → D-glucuronate + Isosorbide 5-Mononitrate in the cytoplasm. Isosorbide 5-Mononitrate 2-Beta-D-Glucuronide beta-glucuronidase, encoded by 568703.3.53_56.peg.
- H2O + Ketoprofen Glucuronide → D-glucuronate + H+ + Ketoprofen (2-(3-Benzoylphenyl)Propionic Acid) in the cytoplasm. Ketoprofen Glucuronide beta-glucuronidase, encoded by 568703.3.53_56.peg.
- H2O + Losartan-N1-glucuronide → D-glucuronate + H+ + Losartan in the cytoplasm. Losartan-N1-glucuronide beta-glucuronidase, encoded by 568703.3.53_56.peg.
- H2O + Losartan-M4 (glucuronide derivative) → D-glucuronate + H+ + Losartan-E3174/ losartan-M6 in the cytoplasm. Losartan-M4 (glucuronide derivative) beta-glucuronidase, encoded by 568703.3.53_56.peg.
- H2O + Losartan-N2-glucuronide / Losartan-M7 → D-glucuronate + H+ + Losartan in the cytoplasm. Losartan-N2-glucuronide / Losartan-M7 beta-glucuronidase, encoded by 568703.3.53_56.peg.
- H2O + Midazolam-Glucuronide → D-glucuronate + H+ + Midazolam in the cytoplasm. Midazolam-glucuronide beta-glucuronidase, encoded by 568703.3.53_56.peg.
- H2O + Midazolam Glucuronide → D-glucuronate + Midazolam in the cytoplasm. Midazolam Glucuronide beta-glucuronidase, encoded by 568703.3.53_56.peg.
- H2O + Misonidazole Glucuronide → D-glucuronate + Misonidazole in the cytoplasm. Misonidazole Glucuronide beta-glucuronidase, encoded by 568703.3.53_56.peg.
- H2O + Morphine 3-Glucuronide → D-glucuronate + H+ + Morphine in the cytoplasm. Morphine 3-Glucuronide beta-glucuronidase, encoded by 568703.3.53_56.peg.
- H2O + Morphine 6-Glucuronide → D-glucuronate + H+ + Morphine in the cytoplasm. Morphine 6-Glucuronide beta-glucuronidase, encoded by 568703.3.53_56.peg.
- H2O + Metronidazole Beta-D-Glucuronide → D-glucuronate + Metronidazole in the cytoplasm. Metronidazole Beta-D-Glucuronide beta-glucuronidase, encoded by 568703.3.53_56.peg.
- H2O + Nisoldipine (M5) Glucuronide → D-glucuronate + H+ + Nisoldipine (M5) in the cytoplasm. Nisoldipine (M5) Glucuronide beta-glucuronidase, encoded by 568703.3.53_56.peg.
- H2O + H+ + Norverapamil Glucuronide → D-glucuronate + Norverapamil in the cytoplasm. Norverapamil Glucuronide beta-glucuronidase, encoded by 568703.3.53_56.peg.
- 3 H+ + 3 NADPH + Nitrazepam, Benzalin, Neozepam ⇌ 7-Amino Nitrozepam + 2 H2O + 3 NADP+ in the cytoplasm. Nitrazepam Microbiota nitroreduction, encoded by 568703.3.1429.peg.
- N-Hydroxylated Phenacetin Glucuronide + H2O → N-Hydroxylated Phenacetin + D-glucuronate in the cytoplasm. N-Hydroxylated Phenacetin Glucuronide beta-glucuronidase, encoded by 568703.3.53_56.peg.
- H2O + O-Desmethylepigalantamine Glucuronide → D-glucuronate + O-Desmethylepigalantamine in the cytoplasm. O-Desmethylepigalantamine Glucuronide beta-glucuronidase, encoded by 568703.3.53_56.peg.
- H2O + O-Desmethylgalantamine Glucuronide → D-glucuronate + O-Desmethylgalantamine in the cytoplasm. O-Desmethylgalantamine Glucuronide beta-glucuronidase, encoded by 568703.3.53_56.peg.
- H2O + Etravarine Monohydroxylated Glucuronide (M7) → D-glucuronate + H+ + Etravarine Monohydroxylated (M1, M2, M3) in the cytoplasm. Etravarine Monohydroxylated Glucuronide (M7) beta-glucuronidase, encoded by 568703.3.53_56.peg.
- H2O + Phenobarbital O-Glucuronide → D-glucuronate + P-Hydroxyphenobarbital in the cytoplasm. Phenobarbital O-Glucuronide beta-glucuronidase, encoded by 568703.3.53_56.peg.
- H2O + 3-(3-Hydroxyphenyl)Propionate Glucuronide → D-glucuronate + p-hydroxyphenylpropionic acid in the cytoplasm. 3-(3-Hydroxyphenyl)Propionate Glucuronide beta-glucuronidase, encoded by 568703.3.53_56.peg.
- H2O + Phenacetin Glucuronide → N-Hydroxylated Phenacetin + D-glucuronate in the cytoplasm. Phenacetin Glucuronide beta-glucuronidase, encoded by 568703.3.53_56.peg.
- H2O + Probenecid Acyl Beta-D-Glucuronide → D-glucuronate + H+ + Probenecid in the cytoplasm. Probenecid Acyl Beta-D-Glucuronide beta-glucuronidase, encoded by 568703.3.53_56.peg.
- H2O + Prontosil Glucuronide → D-glucuronate + Prontosil in the cytoplasm. Prontosil Glucuronide beta-glucuronidase, encoded by 568703.3.53_56.peg.
- H2O + Propranolol Glucuronide → D-glucuronate + Propranolol in the cytoplasm. Propranolol Glucuronide beta-glucuronidase, encoded by 568703.3.53_56.peg.
- H2O + Paroxetine Mii Glucuronide → D-glucuronate + H+ + Paroxetine Mii in the cytoplasm. Paroxetine Mii Glucuronide beta-glucuronidase, encoded by 568703.3.53_56.peg.
- H2O + Paroxetine Mi Glucuronide → D-glucuronate + H+ + Paroxetine Mi in the cytoplasm. Paroxetine Mi Glucuronide beta-glucuronidase, encoded by 568703.3.53_56.peg.
- 2 H2O + pitavastatin-glucuronide → 2 D-glucuronate + 2 H+ + pitavastatin in the cytoplasm. pitavastatin-glucuronide beta-glucuronidase, encoded by 568703.3.53_56.peg.
- H2O + pravastatin glucuronide → D-glucuronate + pravastatin in the cytoplasm. pravastatin glucuronide beta-glucuronidase, encoded by 568703.3.53_56.peg.
- H2O + Lactam N-Glucuronide Of R406 → D-glucuronate + H+ + R406 in the cytoplasm. Lactam N-Glucuronide Of R406 beta-glucuronidase, encoded by 568703.3.53_56.peg.
- H2O + Glucuronide R529 → D-glucuronate + H+ + R529 in the cytoplasm. Glucuronide R529 beta-glucuronidase, encoded by 568703.3.53_56.peg.
- H2O + regorafenib-N-β-glucuronide → D-glucuronate + H+ + Regorafenib in the cytoplasm. Regorafenib-glucuronide beta-glucuronidase, encoded by 568703.3.53_56.peg.
- H2O + Repaglinide Acyl-Beta-D-Glucuronide → D-glucuronate + H+ + Repaglinide in the cytoplasm. Repaglinide Acyl-Beta-D-Glucuronide beta-glucuronidase, encoded by 568703.3.53_56.peg.
- H2O + SKF 104557 Carbamyl Glucuronide → CO2 + D-glucuronate + H+ + SKF 104557 (N-Despropyl Ropinirole) in the cytoplasm. SKF 104557 Carbamyl Glucuronide beta-glucuronidase, encoded by 568703.3.53_56.peg.
- H2O + SKF 96990 Glucuronide → D-glucuronate + SKF 96990 in the cytoplasm. SKF 96990 Glucuronide beta-glucuronidase, encoded by 568703.3.53_56.peg.
- H2O + SKF 89124 Glucuronide → D-glucuronate + Hydroxy Ropinirole in the cytoplasm. SKF 89124 Glucuronide beta-glucuronidase, encoded by 568703.3.53_56.peg.
- 2 H2O + rosuvastatin-glucuronide → 2 D-glucuronate + 2 H+ + rosuvastatin in the cytoplasm. rosuvastatin-glucuronide beta-glucuronidase, encoded by 568703.3.53_56.peg.
- H2O + SCH 488128 → Ezetimibe + D-glucuronate in the cytoplasm. SCH 488128 beta-glucuronidase, encoded by 568703.3.53_56.peg.
- H2O + SCH 57871 Glucuronide → D-glucuronate + SCH 57871 in the cytoplasm. SCH 57871 Glucuronide beta-glucuronidase, encoded by 568703.3.53_56.peg.
- H2O + Nw 1689 Acyl Glucuronide → D-glucuronate + H+ + Nw 1689 (N-Dealkylated Safinamide) in the cytoplasm. Nw 1689 Acyl Glucuronide beta-glucuronidase, encoded by 568703.3.53_56.peg.
- H2O + Sulfathiazole Glucuronide → D-glucuronate + Sulfathiazole in the cytoplasm. Sulfathiazole Glucuronide beta-glucuronidase, encoded by 568703.3.53_56.peg.
- H2O + simvastatin-acyl-glucuronide → D-glucuronate + H+ + simvastatin dihydroxy acid form in the cytoplasm. simvastatin-acyl-glucuronide beta-glucuronidase, encoded by 568703.3.53_56.peg.
- H2O + 2-Sulfamoylacetylphenol Glucuronide → D-glucuronate + H+ + 2-Sulfamoylacetylphenol in the cytoplasm. 2-Sulfamoylacetylphenol Glucuronide beta-glucuronidase, encoded by 568703.3.53_56.peg.
- H2O + SN38 glucuronide → D-glucuronate + H+ + SN-38 in the cytoplasm. SN38 glucuronide beta-glucuronidase, encoded by 568703.3.53_56.peg.
- H2O + Sulfinpyrazone Glucuronide → D-glucuronate + Sulfinpyrazone in the cytoplasm. Sulfinpyrazone Glucuronide beta-glucuronidase, encoded by 568703.3.53_56.peg.
- H2O + Sulfinpyrazone Sulfone Glucuronide → D-glucuronate + Sulfinpyrazone Sulfone in the cytoplasm. Sulfinpyrazone Sulfone Glucuronide beta-glucuronidase, encoded by 568703.3.53_56.peg.
- H2O + Sitagliptin M3 (Ether Glucuronide Conjugate Of A Hydroxylated Derivative) → D-glucuronate + Sitagliptin in the cytoplasm. Sitagliptin M3 (Ether Glucuronide Conjugate Of A Hydroxylated Derivative) beta-glucuronidase, encoded by 568703.3.53_56.peg.
- H2O + H+ + Sitagliptin M4 (N-Carbomyl Glucuronide Conjugate) → CO2 + D-glucuronate + Sitagliptin in the cytoplasm. Sitagliptin M4 (N-Carbomyl Glucuronide Conjugate) beta-glucuronidase, encoded by 568703.3.53_56.peg.
- S-4-Hydroxywarfarin Glucuronate + H2O → S-4-Hydroxywarfarin + D-glucuronate + 2 H+ in the cytoplasm. S-4-Hydroxywarfarin Glucuronate beta-glucuronidase, encoded by 568703.3.53_56.peg.
- S-6-Hydroxywarfarin Glucuronate + H2O → S-6-Hydroxywarfarin + D-glucuronate + 2 H+ in the cytoplasm. S-6-Hydroxywarfarin Glucuronate beta-glucuronidase, encoded by 568703.3.53_56.peg.
- H2O + N-(2-Methyl-3-Chlorophenyl)-Anthranilic Acid → D-glucuronate + H+ + Tolfenamic Acid in the cytoplasm. N-(2-Methyl-3-Chlorophenyl)-Anthranilic Acid beta-glucuronidase, encoded by 568703.3.53_56.peg.
- H2O + Troglitazone Glucuronide → D-glucuronate + Troglitazone in the cytoplasm. Troglitazone Glucuronide beta-glucuronidase, encoded by 568703.3.53_56.peg.
- H2O + N-(2-Hydroxymethyl-3-Chlorophenyl)-Anthranilic Acid → D-glucuronate + H+ + Tolfenamic Acid 2 in the cytoplasm. N-(2-Hydroxymethyl-3-Chlorophenyl)-Anthranilic Acid beta-glucuronidase, encoded by 568703.3.53_56.peg.
- H2O + N-(2-Hydroxymethyl-3-Chloro-4-Hydroxyphenyl)-Anthranilic Acid → D-glucuronate + H+ + Tolfenamic Acid 2A in the cytoplasm. N-(2-Hydroxymethyl-3-Chloro-4-Hydroxyphenyl)-Anthranilic Acid beta-glucuronidase, encoded by 568703.3.53_56.peg.
- H2O + N-(2-Formyl-3-Chlorophenyl) Anthranilic Acid → D-glucuronate + H+ + Tolfenamic Acid 3 in the cytoplasm. N-(2-Formyl-3-Chlorophenyl) Anthranilic Acid beta-glucuronidase, encoded by 568703.3.53_56.peg.
- H2O + Tolfenamic Acid M4A → D-glucuronate + H+ + Tolfenamic Acid 1A in the cytoplasm. Tolfenamic Acid M4A beta-glucuronidase, encoded by 568703.3.53_56.peg.
- H2O + N-(2-Methyl-3- Chloro-4-Hydroxyphenyl)-Anthranilic Acid → D-glucuronate + H+ + Tolfenamic Acid 1A in the cytoplasm. N-(2-Methyl-3- Chloro-4-Hydroxyphenyl)-Anthranilic Acid beta-glucuronidase, encoded by 568703.3.53_56.peg.
- H2O + Tolfenamic Acid M5A → D-glucuronate + Tolfenamic Acid 1B in the cytoplasm. Tolfenamic Acid M5A beta-glucuronidase, encoded by 568703.3.53_56.peg.
- H2O + Tolfenamic Acid M5B → D-glucuronate + N-(2-Methyl-3-Chloro-5-Hydroxyphenyl)-Anthranilic Acid in the cytoplasm. Tolfenamic Acid M5B beta-glucuronidase, encoded by 568703.3.53_56.peg.
- H2O + N-(2-Methyl-3-Chloro-5-Hydroxyphenyl)-Anthranilic Acid → D-glucuronate + H+ + Tolfenamic Acid 1B in the cytoplasm. N-(2-Methyl-3-Chloro-5-Hydroxyphenyl)-Anthranilic Acid beta-glucuronidase, encoded by 568703.3.53_56.peg.
- H2O + N-(2-Carboxy-3-Chlorophenyl)-Anthranilic Acid → D-glucuronate + H+ + Tolfenamic Acid 4 in the cytoplasm. N-(2-Carboxy-3-Chlorophenyl)-Anthranilic Acid beta-glucuronidase, encoded by 568703.3.53_56.peg.
- H2O + N-(2-Methyl-3-Chloro-4-Metoxyphenyl)-Anthranilic Acid → D-glucuronate + H+ + Tolfenamic Acid 1X in the cytoplasm. N-(2-Methyl-3-Chloro-4-Metoxyphenyl)-Anthranilic Acid beta-glucuronidase, encoded by 568703.3.53_56.peg.
- H2O + Telmisartan Glucuronide → D-glucuronate + H+ + Telmisartan in the cytoplasm. Telmisartan Glucuronide beta-glucuronidase, encoded by 568703.3.53_56.peg.
- H2O + Tolcapone N-Acetyl Amino Glucuronide → D-glucuronate + Tolcapone N-Acetyl Amino Metabolite in the cytoplasm. Tolcapone N-Acetyl Amino Glucuronide beta-glucuronidase, encoded by 568703.3.53_56.peg.
- H2O + Tolcapone Amine Glucuronide → D-glucuronate + Tolcapone Amine Derivative in the cytoplasm. Tolcapone Amine Glucuronide beta-glucuronidase, encoded by 568703.3.53_56.peg.
- H2O + Tolcapone 3-Beta-D-Glucuronide → D-glucuronate + Tolcapone in the cytoplasm. Tolcapone 3-Beta-D-Glucuronide beta-glucuronidase, encoded by 568703.3.53_56.peg.
- H2O + Tempol 1-O-Glucuronide And 4-O-Glucoside → D-glucuronate + H+ + Tempol 4-O-Glucoside in the cytoplasm. Tempol 1-O-Glucuronide And 4-O-Glucoside beta-glucuronidase, encoded by 568703.3.53_56.peg.
- H2O + Tempol 4-O-Glucuronide → D-glucuronate + H+ + Tempol Hydroxylamine in the cytoplasm. Tempol 4-O-Glucuronide beta-glucuronidase, encoded by 568703.3.53_56.peg.
- H2O + thiomethyl-sulphoxide-acetaminophen-glucuronide → D-glucuronate + thiomethyl-sulphoxide-conjugate-acetaminophen in the cytoplasm. thiomethyl-sulphoxide-acetaminophen-glucuronide beta-glucuronidase, encoded by 568703.3.53_56.peg.
- 2 S-Adenosyl-L-homocysteine + Eltrombopag M3 (Glucuronide Conjugate) + 4 H+ + 2 NADH → 2 S-Adenosyl-L-methionine + D-glucuronate + 2 NAD+ + Sb-611855 (Intermediate Of M3) in the cytoplasm. Eltrombopag M3 (Glucuronide Conjugate) beta-glucuronidase, encoded by 568703.3.53_56.peg.
- S-Adenosyl-L-methionine + glucuronide-conjugate of 3-methoxy-acetaminophen + H2O → 3-methoxy-acetaminophen + S-Adenosyl-L-homocysteine + D-glucuronate + H+ in the cytoplasm. glucuronide-conjugate of 3-methoxy-acetaminophen beta-glucuronidase, encoded by 568703.3.53_56.peg.

Subsystem: Drug metabolism